Organism: Bos taurus
Category: Metabolic

Description
A triglyceride (TG, triacylglycerol, TAG, or triacylglyceride) is an ester derived from glycerol and three fatty acids. Triglycerides are the main constituents of body fat in humans and other animals, as well as vegetable fat. They are also present in the blood to enable the bidirectional transference of adipose fat and blood glucose from the liver, and are a major component of human skin oils (Wikipedia). De novo biosynthesis of triglycerides is also known as the phosphatidic acid pathway, and it is mainly associated with the liver and adipose tissue. All membrane-localized enzymes are coloured dark green in the image. First, dihydroxyacetone phosphate (or glycerone phosphate) from glycolysis is used by the cytosolic enzyme glycerol-3-phosphate dehydrogenase [NAD(+)] to synthesize sn-glycerol 3-phosphate. Second, the mitochondrial outer membrane enzyme glycerol-3-phosphate acyltransferase esterifies an acyl-group to the sn-1 position of sn-glycerol 3-phosphate to form 1-acyl-sn-glycerol 3-phosphate (lysophosphatidic acid or LPA). The next three steps are localized to the endoplasmic reticulum membrane. The enzyme 1-acyl-sn-glycerol-3-phosphate acyltransferase converts LPA into phosphatidic acid (1,2-diacyl-sn-glycerol 3-phosphate) by esterifying an acyl-group to the sn-2 position of the glycerol backbone. Next, magnesium-dependent phosphatidate phosphatase catalyzes the conversion of phosphatidic acid into diacylglycerol. Last, the enzyme diacylglycerol O-acyltransferase synthesizes triacylglycerol from diacylglycerol and a fatty acyl-CoA.

Reactions and transport
1. NADH + Dihydroxyacetone phosphate + Hydrogen Ion => NAD + Glycerol 3-phosphate; enzyme: Glycerol-3-phosphate dehydrogenase [NAD(+)], cytoplasmic (GPD1)
2. Anteisoheneicosanoyl-CoA + Glycerol 3-phosphate => Coenzyme A + LPA(a-21:0/0:0); enzyme: Dihydroxyacetone phosphate acyltransferase (GNPAT)
3. Transport: LPA(a-21:0/0:0) [Mitochondrial Outer Membrane] => LPA(a-21:0/0:0) [Endoplasmic Reticulum Membrane]
4. Anteisopentacosanoyl-CoA + LPA(a-21:0/0:0) => Coenzyme A + PA(a-21:0/a-25:0); enzyme: 1-acyl-sn-glycerol-3-phosphate acyltransferase alpha (AGPAT1)
5. Water + PA(a-21:0/a-25:0) => DG(a-21:0/a-25:0/0:0) + Phosphate; enzyme: Lipin 1 (LPIN1)
6. Isododecanoyl-CoA + DG(a-21:0/a-25:0/0:0) => Coenzyme A + TG(a-21:0/a-25:0/i-12:0); enzyme: Diacylglycerol O-acyltransferase 1 (DGAT1)

Linked pathways
Glycolysis via Dihydroxyacetone phosphate

Proteins
Glycerol-3-phosphate dehydrogenase [NAD(+)], cytoplasmic (GPD1, Q5EA88); Dihydroxyacetone phosphate acyltransferase (GNPAT, A4IF87); Lipin 1 (LPIN1, E1BPE8); Diacylglycerol O-acyltransferase 1 (DGAT1, Q8MK44); 1-acyl-sn-glycerol-3-phosphate acyltransferase alpha (AGPAT1, Q95JH2)

Metabolites
Anteisoheneicosanoyl-CoA; Anteisopentacosanoyl-CoA; Coenzyme A; DG(a-21:0/a-25:0/0:0); Dihydroxyacetone phosphate; Glycerol 3-phosphate; Hydrogen Ion; Isododecanoyl-CoA; LPA(a-21:0/0:0); NAD; NADH; PA(a-21:0/a-25:0); Phosphate; TG(a-21:0/a-25:0/i-12:0); Water

Pathway: De Novo Triacylglycerol Biosynthesis TG(a-21:0/a-25:0/i-12:0) (SMP0110576, PW111619)